One subsystem of pcLactis_Model (pcLactis), a genome-scale metabolic model of Lactococcus cremoris subsp. cremoris MG1363: 5 reactions and 2 genes.

reaction | equation | compartment | EC | gene rule | PMID
R_ribosome_30S_protein | llmg_0251_Monomer + llmg_0296_Monomer + llmg_0932_Monomer + llmg_1724_assumed_Monomer + llmg_1921_Monomer + llmg_2078_Monomer + llmg_2355_Monomer + llmg_2356_Monomer + llmg_2364_Monomer + llmg_2367_Monomer + llmg_2370_Monomer + llmg_2374_Monomer + llmg_2377_Monomer + llmg_2379_Monomer + llmg_2384_Monomer + llmg_2430_Monomer + llmg_2473_Monomer + llmg_2475_Monomer + llmg_2545_Monomer + llmg_2557_Monomer + llmg_2558_Monomer => ribosome_30S_protein | cytosol | - | - | -
R_ribosome_30S | GTP C10H12N5O14P3 + rRNA_16S + ribosome_30S_protein => H+ + Phosphate + GDP C10H12N5O11P2 + ribosome_30S | cytosol | - | Ribosome_30S_Enzyme_c | -
R_ribosome_70S | ribosome_30S + ribosome_50S => ribosome_70S | cytosol | - | - | -
R_ribosome_50S_protein | llmg_0098_Monomer + llmg_0099_Monomer + llmg_0145_Monomer + llmg_0204_Monomer + llmg_0906_Monomer + llmg_1207_Monomer + 4 llmg_1208_Monomer + llmg_1491_Monomer + llmg_1493_Monomer + llmg_1671_Monomer + llmg_1815_Monomer + llmg_2029_Monomer + llmg_2030_Monomer + llmg_2276_Monomer + llmg_2277_Monomer + llmg_2353_Monomer + llmg_2357_Monomer + llmg_2362_Monomer + llmg_2363_Monomer + llmg_2365_Monomer + llmg_2366_Monomer + llmg_2371_Monomer + llmg_2372_Monomer + llmg_2373_Monomer + llmg_2375_Monomer + llmg_2376_Monomer + llmg_2378_Monomer + llmg_2380_Monomer + llmg_2381_Monomer + llmg_2382_Monomer + llmg_2383_Monomer + llmg_2546_Monomer => ribosome_50S_protein | cytosol | - | - | -
R_ribosome_50S | rRNA_5S_unmodified + rRNA_23S + ribosome_50S_protein => ribosome_50S | cytosol | - | Ribosome_50S_Enzyme_c | -

Genes: Ribosome_30S_Enzyme_c, Ribosome_50S_Enzyme_c

Subsystem: Ribosomal assembly